Others in Escherichia coli 99 0678
Subsystem of AGORA2 Escherichia coli 99 0678, a genome-scale metabolic model of Escherichia coli 99 0678, version 2.01. It holds 6 reactions and 8 genes.

reaction | equation | compartment | EC | gene rule | PMID
CRNCDH: Carnityl-CoA dehydratse | L-Carnitinyl-CoA ⇌ crotonobetainyl-CoA + H2O | cytosol | 4.2.1.149 | WP_001303785.1 or BD10_RS22135 | -
DHBS: 2,3-dihydroxybenzoate adenylate synthase | 2,3-Dihydroxybenzoate + ATP + H+ → (2,3-Dihydroxybenzoyl)adenylate + Diphosphate | cytosol | 2.7.7.58 | BD10_RS19320 | -
PARGIH: Protein arginine iminohydrolase | L-Arginyl-Protein + H2O + H+ ⇌ Ammonium + Protein L-citrulline | cytosol | - | BD10_RS19645 | -
PRODTHLOX: NADPH protein-disulfide oxidoreductase | NADP+ + Protein dithiol ⇌ H+ + NADPH + Protein disulfide | cytosol | - | BD10_RS00380 | -
TPRDPCOAS: triphosphoribosyl-dephospho-CoA synthase | ATP + Dephospho-CoA + H+ ⇌ Adenine + 2-(5-triphosphoribosyl)-3-dephospho-CoA | cytosol | - | BD10_RS08240 or WP_001295473.1 | -
TRDOXOX: Peptide-methionine thioredoxin-disulfide S-oxidoreductase | H2O + Peptide-L-methionine + Oxidized thioredoxin ⇌ Peptide-L-methionine (R)-S-oxide + Reduced thioredoxin | cytosol | - | BD10_RS12580 | -